Biosynthesis of cofactors - Mycobacterium sp. KMS (part 2 of 2)
KEGG pathway mkm01240
Organism: Mycobacterium sp. KMS (Prokaryotes > Bacteria > Actinomycetota > Mycobacterium)
Projected from a reference pathway through KEGG orthologs, so not all of it need apply to this organism.

De novo pyrimidine biosynthesis, glutamine (+ PRPP) => UMP (module M00051, partly present):
5) Orotate + 5-Phospho-alpha-D-ribose 1-diphosphate => Orotidine 5'-phosphate. Orotidine 5'-phosphate + Diphosphate <=> Orotate + 5-Phospho-alpha-D-ribose 1-diphosphate (R01870, EC 2.4.2.10). Catalysed by orotate phosphoribosyltransferase: Mkms_5212.
6) Orotidine 5'-phosphate => UMP. Orotidine 5'-phosphate <=> UMP + CO2 (R00965, EC 4.1.1.23). Catalysed by orotidine-5'-phosphate decarboxylase: Mkms_2415.

Menaquinone biosynthesis, chorismate (+ polyprenyl-PP) => menaquinol (module M00116, partly present):
1) Chorismate <=> Isochorismate. Reaction R01717. No gene is listed for this step.
2) Isochorismate => 2-Succinyl-5-enolpyruvyl-6-hydroxy-3-cyclohexene-1-carboxylate. Isochorismate + 2-Oxoglutarate <=> 2-Succinyl-5-enolpyruvyl-6-hydroxy-3-cyclohexene-1-carboxylate + CO2 (R08165, EC 2.2.1.9). Catalysed by 2-succinyl-5-enolpyruvyl-6-hydroxy-3-cyclohexene-1-carboxylate synthase: Mkms_0765.
3) 2-Succinyl-5-enolpyruvyl-6-hydroxy-3-cyclohexene-1-carboxylate => (1R,6R)-6-Hydroxy-2-succinylcyclohexa-2,4-diene-1-carboxylate. Reaction R08166. No gene is listed for this step.
4) (1R,6R)-6-Hydroxy-2-succinylcyclohexa-2,4-diene-1-carboxylate => 2-Succinylbenzoate. 2-Succinylbenzoate + H2O <=> (1R,6R)-6-Hydroxy-2-succinylcyclohexa-2,4-diene-1-carboxylate (R04031, EC 4.2.1.113). Catalysed by o-succinylbenzoate synthase: Mkms_0758.
5) 2-Succinylbenzoate => 2-Succinylbenzoyl-CoA. ATP + 2-Succinylbenzoate + CoA <=> AMP + Diphosphate + 2-Succinylbenzoyl-CoA (R04030, EC 6.2.1.26). Catalysed by o-succinylbenzoate---CoA ligase: Mkms_0740.
6) 2-Succinylbenzoyl-CoA => 1,4-Dihydroxy-2-naphthoyl-CoA. 2-Succinylbenzoyl-CoA <=> 1,4-Dihydroxy-2-naphthoyl-CoA + H2O (R07263, EC 4.1.3.36). Catalysed by naphthoate synthase: Mkms_0749.
7) 1,4-Dihydroxy-2-naphthoyl-CoA => 1,4-Dihydroxy-2-naphthoate. 1,4-Dihydroxy-2-naphthoyl-CoA + H2O <=> 1,4-Dihydroxy-2-naphthoate + CoA (R07262, EC 3.1.2.28). Catalysed by 1,4-dihydroxy-2-naphthoyl-CoA hydrolase: Mkms_2852.
8) 1,4-Dihydroxy-2-naphthoate + all-trans-Polyprenyl diphosphate => Demethylmenaquinol. all-trans-Polyprenyl diphosphate + 1,4-Dihydroxy-2-naphthoate <=> Demethylmenaquinol + Diphosphate + CO2 (R10757, EC 2.5.1.74). Catalysed by 1,4-dihydroxy-2-naphthoate polyprenyltransferase: Mkms_0716.
9) Demethylmenaquinol => Menaquinol. Demethylmenaquinol + S-Adenosyl-L-methionine <=> Menaquinol + S-Adenosyl-L-homocysteine (R09736, EC 2.1.1.163). Catalysed by demethylmenaquinone methyltransferase / 2-methoxy-6-polyprenyl-1,4-benzoquinol methylase: Mkms_0777.

Tetrahydrofolate biosynthesis, mediated by ribA and trpF, GTP => THF (module M00840, partly present):
1) GTP => 2,5-Diamino-6-(5-phospho-D-ribosylamino)pyrimidin-4(3H)-one. Reaction R00425 (Mkms_2437), as in step 1 of module M00125.
2) 2,5-Diamino-6-(5-phospho-D-ribosylamino)pyrimidin-4(3H)-one => Dihydroneopterin phosphate. Reaction R11072. No gene is listed for this step.
3) Dihydroneopterin phosphate => 7,8-Dihydroneopterin. Reaction R04621. No gene is listed for this step.
4) 7,8-Dihydroneopterin => 6-(Hydroxymethyl)-7,8-dihydropterin. 7,8-Dihydroneopterin <=> Glycolaldehyde + 6-(Hydroxymethyl)-7,8-dihydropterin (R03504, EC 4.1.2.25). Catalysed by 7,8-dihydroneopterin aldolase/epimerase/oxygenase: Mkms_4853.
5) 6-(Hydroxymethyl)-7,8-dihydropterin => 6-Hydroxymethyl-7,8-dihydropterin diphosphate. ATP + 6-(Hydroxymethyl)-7,8-dihydropterin <=> AMP + 6-Hydroxymethyl-7,8-dihydropterin diphosphate (R03503, EC 2.7.6.3). Catalysed by 2-amino-4-hydroxy-6-hydroxymethyldihydropteridine diphosphokinase: Mkms_4852.
6) From the product of step 4: 6-(Hydroxymethyl)-7,8-dihydropterin => Dihydropteroate. 6-(Hydroxymethyl)-7,8-dihydropterin + 4-Aminobenzoate <=> Dihydropteroate + H2O (R03066, EC 2.5.1.15). Catalysed by dihydropteroate synthase: Mkms_4080, Mkms_4854.
7) From the product of step 5: 6-Hydroxymethyl-7,8-dihydropterin diphosphate => Dihydropteroate. 6-Hydroxymethyl-7,8-dihydropterin diphosphate + 4-Aminobenzoate <=> Diphosphate + Dihydropteroate (R03067, EC 2.5.1.15). Catalysed by dihydropteroate synthase: Mkms_4080, Mkms_4854.
8) Dihydropteroate => Dihydrofolate. ATP + Dihydropteroate + L-Glutamate <=> ADP + Orthophosphate + Dihydrofolate (R02237, EC 6.3.2.12, 6.3.2.17). Catalysed by dihydrofolate synthase / folylpolyglutamate synthase: Mkms_3630.
9) Dihydrofolate <=> Tetrahydrofolate. Tetrahydrofolate + NAD+ <=> Dihydrofolate + NADH + H+ (R00936, EC 1.5.1.3). Catalysed by dihydrofolate reductase: Mkms_2159. Alternatively: Tetrahydrofolate + NADP+ <=> Dihydrofolate + NADPH + H+ (R00939, EC 1.5.1.3). Catalysed by dihydrofolate reductase: Mkms_2159.

Thiamine biosynthesis, prokaryotes, AIR (+ DXP/glycine) => TMP/TPP (module M00895, partly present):
1) Sulfur-carrier protein => Adenylyl-[sulfur-carrier protein]. Reaction R07459. No gene is listed for this step.
2) Adenylyl-[sulfur-carrier protein] => Thiocarboxy-[sulfur-carrier protein]. Reaction R07461. No gene is listed for this step.
3) New starting compound: Glycine => Iminoglycine. Glycine + Oxygen <=> Iminoglycine + Hydrogen peroxide (R07463, EC 1.4.3.19). Catalysed by glycine oxidase: Mkms_0557.
4) 1-Deoxy-D-xylulose 5-phosphate + Iminoglycine + Thiocarboxy-[sulfur-carrier protein] => 2-[(2R,5Z)-2-Carboxy-4-methylthiazol-5(2H)-ylidene]ethyl phosphate. 1-Deoxy-D-xylulose 5-phosphate + Iminoglycine + Thiocarboxy-[sulfur-carrier protein] <=> 2-[(2R,5Z)-2-Carboxy-4-methylthiazol-5(2H)-ylidene]ethyl phosphate + Sulfur-carrier protein + 2 H2O (R10247, EC 2.8.1.10). Catalysed by thiazole synthase: Mkms_0559.
5) 2-[(2R,5Z)-2-Carboxy-4-methylthiazol-5(2H)-ylidene]ethyl phosphate => 2-(2-Carboxy-4-methylthiazol-5-yl)ethyl phosphate. Reaction R09977. No gene is listed for this step.
6) New starting compound: Aminoimidazole ribotide => 4-Amino-2-methyl-5-(phosphooxymethyl)pyrimidine. Reaction R03472. No gene is listed for this step.
7) 4-Amino-2-methyl-5-(phosphooxymethyl)pyrimidine => 4-Amino-5-hydroxymethyl-2-methylpyrimidine diphosphate. ATP + 4-Amino-2-methyl-5-(phosphooxymethyl)pyrimidine <=> ADP + 4-Amino-5-hydroxymethyl-2-methylpyrimidine diphosphate (R04509, EC 2.7.4.7). Catalysed by hydroxymethylpyrimidine/phosphomethylpyrimidine kinase: Mkms_0576.
8) 4-Amino-5-hydroxymethyl-2-methylpyrimidine diphosphate + 2-(2-Carboxy-4-methylthiazol-5-yl)ethyl phosphate => Thiamin monophosphate. 4-Amino-5-hydroxymethyl-2-methylpyrimidine diphosphate + 2-(2-Carboxy-4-methylthiazol-5-yl)ethyl phosphate <=> Thiamin monophosphate + Diphosphate + CO2 (R10712, EC 2.5.1.3). Catalysed by thiamine-phosphate pyrophosphorylase: Mkms_0556.
9) Thiamin monophosphate => Thiamin diphosphate. ATP + Thiamin monophosphate <=> ADP + Thiamin diphosphate (R00617, EC 2.7.4.16). Catalysed by thiamine-monophosphate kinase: Mkms_1978.

Molybdenum cofactor biosynthesis, GTP => molybdenum cofactor (module M00880, partly present):
1) GTP => (8S)-3',8-Cyclo-7,8-dihydroguanosine 5'-triphosphate. GTP + S-Adenosyl-L-methionine + Reduced acceptor <=> (8S)-3',8-Cyclo-7,8-dihydroguanosine 5'-triphosphate + 5'-Deoxyadenosine + L-Methionine + Acceptor (R09394, EC 4.1.99.22). Catalysed by GTP 3',8-cyclase: Mkms_4564.
2) (8S)-3',8-Cyclo-7,8-dihydroguanosine 5'-triphosphate => Precursor Z. (8S)-3',8-Cyclo-7,8-dihydroguanosine 5'-triphosphate + H2O <=> Precursor Z + Diphosphate (R11372, EC 4.6.1.17). Catalysed by cyclic pyranopterin monophosphate synthase: Mkms_4569.
3) Precursor Z => Molybdopterin. Precursor Z + 2 Thiocarboxy-[sulfur-carrier protein] <=> Molybdopterin + 2 Sulfur-carrier protein (R09395, EC 2.8.1.12). Catalysed by molybdopterin synthase catalytic subunit: Mkms_4567.
4) Molybdopterin => Adenylated molybdopterin. Reaction R09726. No gene is listed for this step.
5) Adenylated molybdopterin => Molybdoenzyme molybdenum cofactor. Adenylated molybdopterin + Molybdate <=> Molybdoenzyme molybdenum cofactor + AMP + H2O (R09735, EC 2.10.1.1). Catalysed by molybdopterin molybdotransferase: Mkms_0608, Mkms_4375.

C1-unit interconversion, prokaryotes (module M00140, partly present):
1) Tetrahydrofolate => 5,10-Methylenetetrahydrofolate. 5,10-Methylenetetrahydrofolate + Glycine + H2O <=> Tetrahydrofolate + L-Serine (R00945, EC 2.1.2.1). Catalysed by glycine hydroxymethyltransferase: Mkms_4206.
2) 5,10-Methylenetetrahydrofolate <=> 5,10-Methenyltetrahydrofolate. 5,10-Methylenetetrahydrofolate + NADP+ <=> 5,10-Methenyltetrahydrofolate + NADPH (R01220, EC 1.5.1.5). Catalysed by methylenetetrahydrofolate dehydrogenase (NADP+) / methenyltetrahydrofolate cyclohydrolase: Mkms_1221.
3) 5,10-Methenyltetrahydrofolate <=> 10-Formyltetrahydrofolate. 5,10-Methenyltetrahydrofolate + H2O <=> 10-Formyltetrahydrofolate + H+ (R01655, EC 3.5.4.9). Catalysed by methylenetetrahydrofolate dehydrogenase (NADP+) / methenyltetrahydrofolate cyclohydrolase: Mkms_1221.
4) 10-Formyltetrahydrofolate => Tetrahydrofolate. Reaction R00943. No gene is listed for this step.

Further reactions:
Cobalt-sirohydrochlorin => Cobalt-factor III. Cobalt-sirohydrochlorin + S-Adenosyl-L-methionine <=> Cobalt-factor III + S-Adenosyl-L-homocysteine (R05808, EC 2.1.1.151). Catalysed by precorrin-2 C20-methyltransferase / precorrin-3B C17-methyltransferase: Mkms_2532.
Cobalt-precorrin 4 => Cobalt-precorrin 5A. Cobalt-precorrin 4 + S-Adenosyl-L-methionine <=> Cobalt-precorrin 5A + S-Adenosyl-L-homocysteine (R05810, EC 2.1.1.271). Catalysed by precorrin-4/cobalt-precorrin-4 C11-methyltransferase: Mkms_2529.
Cobalt-precorrin 6 => Cobalt-dihydro-precorrin 6. Cobalt-precorrin 6 + NADH + H+ <=> Cobalt-dihydro-precorrin 6 + NAD+ (R05812, EC 1.3.1.106). Catalysed by precorrin-6A/cobalt-precorrin-6A reductase: Mkms_2530.
Cobalt-dihydro-precorrin 6 => Cobalt-precorrin 7. Cobalt-dihydro-precorrin 6 + S-Adenosyl-L-methionine <=> Cobalt-precorrin 7 + S-Adenosyl-L-homocysteine + CO2 (R07774, EC 2.1.1.196). Catalysed by precorrin-6B C5,15-methyltransferase / cobalt-precorrin-6B C5,C15-methyltransferase: Mkms_2528.
Cobalt-precorrin 7 => Cobalt-precorrin 8. Cobalt-precorrin 7 + S-Adenosyl-L-methionine <=> Cobalt-precorrin 8 + S-Adenosyl-L-homocysteine (R07775, EC 2.1.1.289). Catalysed by precorrin-6B C5,15-methyltransferase / cobalt-precorrin-6B C5,C15-methyltransferase: Mkms_2528.
Cobalt-precorrin 8 <=> Cobyrinate (R05814, EC 5.4.99.60). Catalysed by precorrin-8X/cobalt-precorrin-8 methylmutase: Mkms_2533.
Cobyrinate => Cob(II)yrinate a,c diamide. Cobyrinate + 2 L-Glutamine + 2 ATP + 2 H2O <=> Cob(II)yrinate a,c diamide + 2 L-Glutamate + 2 ADP + 2 Orthophosphate (R05815, EC 6.3.5.11). Catalysed by cobyrinic acid a,c-diamide synthase: Mkms_2119.
Malonyl-[acp] methyl ester => 3-Ketoglutaryl-[acp] methyl ester. Malonyl-[acp] methyl ester + Malonyl-[acyl-carrier protein] <=> 3-Ketoglutaryl-[acp] methyl ester + CO2 + Acyl-carrier protein (R10115, EC 2.3.1.179). Catalysed by 3-oxoacyl-[acyl-carrier-protein] synthase II: Mkms_0798.
3-Ketoglutaryl-[acp] methyl ester => 3-Hydroxyglutaryl-[acp] methyl ester. 3-Ketoglutaryl-[acp] methyl ester + NADPH + H+ <=> 3-Hydroxyglutaryl-[acp] methyl ester + NADP+ (R10116, EC 1.1.1.100). Catalysed by 3-oxoacyl-[acyl-carrier protein] reductase: Mkms_0199, Mkms_0250, Mkms_0852, Mkms_1522, Mkms_1565, Mkms_1804, Mkms_1819, Mkms_1869, Mkms_3451, Mkms_3816, Mkms_4708, Mkms_4778.
Glutaryl-[acp] methyl ester => 3-Ketopimeloyl-[acp] methyl ester. Glutaryl-[acp] methyl ester + Malonyl-[acyl-carrier protein] <=> 3-Ketopimeloyl-[acp] methyl ester + CO2 + Acyl-carrier protein (R10119, EC 2.3.1.179). Catalysed by 3-oxoacyl-[acyl-carrier-protein] synthase II: Mkms_0798.
3-Ketopimeloyl-[acp] methyl ester => 3-Hydroxypimeloyl-[acp] methyl ester. 3-Ketopimeloyl-[acp] methyl ester + NADPH + H+ <=> 3-Hydroxypimeloyl-[acp] methyl ester + NADP+ (R10120, EC 1.1.1.100). Catalysed by 3-oxoacyl-[acyl-carrier protein] reductase: Mkms_0199, Mkms_0250, Mkms_0852, Mkms_1522, Mkms_1565, Mkms_1804, Mkms_1819, Mkms_1869, Mkms_3451, Mkms_3816, Mkms_4708, Mkms_4778.
2-Methoxy-6-all-trans-polyprenyl-1,4-benzoquinol => 5-Methoxy-2-methyl-3-(all-trans-polyprenyl)benzene-1,4-diol. S-Adenosyl-L-methionine + 2-Methoxy-6-all-trans-polyprenyl-1,4-benzoquinol <=> S-Adenosyl-L-homocysteine + 5-Methoxy-2-methyl-3-(all-trans-polyprenyl)benzene-1,4-diol (R09737, EC 2.1.1.201). Catalysed by demethylmenaquinone methyltransferase / 2-methoxy-6-polyprenyl-1,4-benzoquinol methylase: Mkms_0777.
D-Fructose 6-phosphate => D-Mannose 6-phosphate. D-Mannose 6-phosphate <=> D-Fructose 6-phosphate (R00772, EC 5.3.1.8). Catalysed by mannose-6-phosphate isomerase: Mkms_1347.
D-Mannose 1-phosphate => GDP-mannose. GTP + D-Mannose 1-phosphate <=> Diphosphate + GDP-mannose (R00885, EC 2.7.7.13). Catalysed by mannose-1-phosphate guanylyltransferase: Mkms_1338.
D-Glucose 1-phosphate => UDP-glucose. UTP + D-Glucose 1-phosphate <=> Diphosphate + UDP-glucose (R00289, EC 2.7.7.9). Catalysed by UTP--glucose-1-phosphate uridylyltransferase: Mkms_4376.
UDP-glucose => UDP-glucuronate. UDP-glucose + H2O + 2 NAD+ <=> UDP-glucuronate + 2 NADH + 2 H+ (R00286, EC 1.1.1.22). Catalysed by UDPglucose 6-dehydrogenase: Mkms_0948, Mkms_3173.
2-Oxo-3-hydroxy-4-phosphobutanoate <=> O-Phospho-4-hydroxy-L-threonine. O-Phospho-4-hydroxy-L-threonine + 2-Oxoglutarate <=> 2-Oxo-3-hydroxy-4-phosphobutanoate + L-Glutamate (R05085, EC 2.6.1.52). Catalysed by phosphoserine aminotransferase: Mkms_4551.
Pyridoxine phosphate => Pyridoxal phosphate. Pyridoxine phosphate + Oxygen <=> Hydrogen peroxide + Pyridoxal phosphate (R00278, EC 1.4.3.5). Catalysed by pyridoxamine 5'-phosphate oxidase: Mkms_4545.
(2S)-2-Phospholactate => (2S)-Lactyl-2-diphospho-5'-guanosine. (2S)-2-Phospholactate + GTP <=> (2S)-Lactyl-2-diphospho-5'-guanosine + Diphosphate (R09397, EC 2.7.7.68). Catalysed by 2-phospho-L-lactate/phosphoenolpyruvate guanylyltransferase: Mkms_1972.
(2S)-Lactyl-2-diphospho-5'-guanosine + 7,8-Didemethyl-8-hydroxy-5-deazariboflavin => Coenzyme F420-0. 7,8-Didemethyl-8-hydroxy-5-deazariboflavin + (2S)-Lactyl-2-diphospho-5'-guanosine <=> Coenzyme F420-0 + GMP (R09398, EC 2.7.8.28). Catalysed by LPPG:FO 2-phospho-L-lactate transferase: Mkms_1341.
3-Aminopropanal => beta-Alanine. 3-Aminopropanal + NAD+ + H2O <=> beta-Alanine + NADH + H+ (R00904, EC 1.2.1.3). Catalysed by aldehyde dehydrogenase (NAD+): Mkms_0099, Mkms_0227, Mkms_0317, Mkms_1828, Mkms_2054, Mkms_2587, Mkms_3749, Mkms_4482, Mkms_4666.
8-Amino-7-(carboxyamino)nonanoate => Dethiobiotin. 8-Amino-7-(carboxyamino)nonanoate + ATP <=> Dethiobiotin + ADP + Orthophosphate (R12934, EC 6.3.3.3). Catalysed by dethiobiotin synthetase: Mkms_3136.
L-Glutamate => gamma-L-Glutamyl-L-cysteine. ATP + L-Glutamate + L-Cysteine <=> ADP + Orthophosphate + gamma-L-Glutamyl-L-cysteine (R00894, EC 6.3.2.2). Catalysed by glutamate---cysteine ligase: Mkms_4971.
D-Ribose 5-phosphate + D-Glyceraldehyde 3-phosphate + L-Glutamine => Pyridoxal phosphate. D-Ribose 5-phosphate + D-Glyceraldehyde 3-phosphate + L-Glutamine <=> Pyridoxal phosphate + L-Glutamate + 3 H2O + Orthophosphate (R10089, EC 4.3.3.6). Catalysed by pyridoxal 5'-phosphate synthase pdxS subunit: Mkms_2295; pyridoxal 5'-phosphate synthase pdxT subunit: Mkms_2297.
Chorismate => 4-Amino-4-deoxychorismate. Chorismate + L-Glutamine <=> 4-Amino-4-deoxychorismate + L-Glutamate (R01716, EC 2.6.1.85). Catalysed by para-aminobenzoate synthetase component II: Mkms_0022; para-aminobenzoate synthetase component I: Mkms_4358.
4-Amino-4-deoxychorismate => 4-Aminobenzoate. 4-Amino-4-deoxychorismate <=> 4-Aminobenzoate + Pyruvate (R05553, EC 4.1.3.38). Catalysed by 4-amino-4-deoxychorismate lyase: Mkms_4622.
Heme => Heme O. Heme + H2O + trans,trans-Farnesyl diphosphate <=> Heme O + Diphosphate (R07411, EC 2.5.1.141). Catalysed by heme o synthase: Mkms_2461.
Heme O => Heme A. Heme O + H2O + 2 Acceptor <=> Heme A + 2 Reduced acceptor (R07412, EC 1.17.99.9). Catalysed by heme a synthase: Mkms_2474.
GTP => 7,8-Dihydroneopterin 3'-triphosphate. GTP + H2O <=> 7,8-Dihydroneopterin 3'-triphosphate + Formate (R00424, EC 3.5.4.16). Catalysed by GTP cyclohydrolase IA: Mkms_4855.
4-Methyl-5-(2-phosphooxyethyl)thiazole + 4-Amino-5-hydroxymethyl-2-methylpyrimidine diphosphate => Thiamin monophosphate. 4-Amino-5-hydroxymethyl-2-methylpyrimidine diphosphate + 4-Methyl-5-(2-phosphooxyethyl)thiazole <=> Diphosphate + Thiamin monophosphate (R03223, EC 2.5.1.3). Catalysed by thiamine-phosphate pyrophosphorylase: Mkms_0556.
NAD+ => NADP+. ATP + NAD+ <=> ADP + NADP+ (R00104, EC 2.7.1.23). Catalysed by NAD+ kinase: Mkms_2994.
Dihydrofolate <=> Folate. Dihydrofolate + NAD+ <=> Folate + NADH + H+ (R02235, EC 1.5.1.3). Catalysed by dihydrofolate reductase: Mkms_2159.
Folate => Tetrahydrofolate. Tetrahydrofolate + 2 NAD+ <=> Folate + 2 NADH + 2 H+ (R00937, EC 1.5.1.3). Catalysed by dihydrofolate reductase: Mkms_2159.
Tetrahydrofolate <=> THF-L-glutamate. ATP + Tetrahydrofolate + L-Glutamate <=> ADP + Orthophosphate + THF-L-glutamate (R00942, EC 6.3.2.17). Catalysed by dihydrofolate synthase / folylpolyglutamate synthase: Mkms_3630.
Folate => Tetrahydrofolate. Tetrahydrofolate + 2 NADP+ <=> Folate + 2 NADPH + 2 H+ (R00940, EC 1.5.1.3). Catalysed by dihydrofolate reductase: Mkms_2159.
Dihydrofolate <=> Folate. Dihydrofolate + NADP+ <=> Folate + NADPH + H+ (R02236, EC 1.5.1.3). Catalysed by dihydrofolate reductase: Mkms_2159.
UDP-glucuronate <=> UDP-D-galacturonate (R01385, EC 5.1.3.6). Catalysed by UDP-glucuronate 4-epimerase: Mkms_3802.
Thiamine => 5-(2-Hydroxyethyl)-4-methylthiazole + 4-Amino-5-hydroxymethyl-2-methylpyrimidine. Thiamine + H2O <=> 4-Amino-5-hydroxymethyl-2-methylpyrimidine + 5-(2-Hydroxyethyl)-4-methylthiazole + H+ (R02133, EC 3.5.99.2). Catalysed by thiaminase (transcriptional activator TenA): Mkms_0367.
4-Amino-5-hydroxymethyl-2-methylpyrimidine => 4-Amino-2-methyl-5-(phosphooxymethyl)pyrimidine. ATP + 4-Amino-5-hydroxymethyl-2-methylpyrimidine <=> ADP + 4-Amino-2-methyl-5-(phosphooxymethyl)pyrimidine (R03471, EC 2.7.1.49). Catalysed by hydroxymethylpyrimidine/phosphomethylpyrimidine kinase: Mkms_0576.
Enzyme N6-(dihydrolipoyl)lysine <=> Enzyme N6-(lipoyl)lysine. Enzyme N6-(dihydrolipoyl)lysine + NAD+ <=> Enzyme N6-(lipoyl)lysine + NADH + H+ (R07618, EC 1.8.1.4). Catalysed by dihydrolipoyl dehydrogenase: Mkms_0644.
L-Methionine => S-Adenosyl-L-methionine. Orthophosphate + Diphosphate + S-Adenosyl-L-methionine <=> ATP + L-Methionine + H2O (R00177, EC 2.5.1.6). Catalysed by S-adenosylmethionine synthetase: Mkms_2420.
Nicotinamide => Nicotinate. Nicotinamide + H2O <=> Nicotinate + Ammonia (R01268, EC 3.5.1.19). Catalysed by nicotinamidase/pyrazinamidase: Mkms_5203.
Nicotinate => Nicotinate D-ribonucleotide. Nicotinate D-ribonucleotide + Diphosphate + ADP + Orthophosphate <=> Nicotinate + 5-Phospho-alpha-D-ribose 1-diphosphate + ATP + H2O + H+ (R01724, EC 6.3.4.21). Catalysed by nicotinate phosphoribosyltransferase: Mkms_3928.
Cob(I)alamin => Cobamide coenzyme. ATP + Cob(I)alamin <=> Triphosphate + Cobamide coenzyme (R01492, EC 2.5.1.17). Catalysed by cob(I)alamin adenosyltransferase: Mkms_3947; cob(I)alamin adenosyltransferase: Mkms_2118.
L-Cysteine => [Enzyme]-S-sulfanylcysteine. [Enzyme]-cysteine + L-Cysteine <=> [Enzyme]-S-sulfanylcysteine + L-Alanine (R07460, EC 2.8.1.7). Catalysed by cysteine desulfurase: Mkms_1921.
Reduced FMN => Dimethylbenzimidazole. Reduced FMN + Oxygen <=> Dimethylbenzimidazole + D-Erythrose 4-phosphate + H2O (R09083, EC 1.13.11.79). Catalysed by 5,6-dimethylbenzimidazole synthase: Mkms_4807.
7,8-Dihydrobiopterin => Tetrahydrobiopterin. Tetrahydrobiopterin + NADP+ <=> 7,8-Dihydrobiopterin + NADPH + H+ (R11765, EC 1.5.1.3). Catalysed by dihydrofolate reductase: Mkms_2159.
THF-polyglutamate <=> THF-polyglutamate. ATP + THF-polyglutamate(n) + L-Glutamate <=> ADP + Orthophosphate + THF-polyglutamate(n+1) (R04241, EC 6.3.2.17). Catalysed by dihydrofolate synthase / folylpolyglutamate synthase: Mkms_3630.

Modules complete in this genome:
Adenine ribonucleotide biosynthesis, IMP => ADP,ATP (M00049)
Pyrimidine ribonucleotide biosynthesis, UMP => UDP/UTP,CDP/CTP (M00052)
NAD biosynthesis, aspartate => quinolinate => NAD (M00115)
Pantothenate biosynthesis, valine/L-aspartate => pantothenate (M00119)
Coenzyme A biosynthesis, pantothenate => CoA (M00120)
Cobalamin biosynthesis, cobyrinate a,c-diamide => cobalamin (M00122)
Biotin biosynthesis, pimeloyl-ACP/CoA => biotin (M00123)
Siroheme biosynthesis, glutamyl-tRNA => siroheme (M00846)
Lipoic acid biosynthesis, plants and bacteria, octanoyl-ACP => dihydrolipoyl-E2/H (M00881)
Heme biosynthesis, bacteria, glutamyl-tRNA => coproporphyrin III => heme (M00926)
Pyridoxal phosphate biosynthesis, R5P + glyceraldehyde-3P + glutamine => pyridoxal-P (M00916)
